Glutamate metabolism in Escherichia coli MP021017 11
Subsystem of AGORA2 Escherichia coli MP021017 11, a genome-scale metabolic model of Escherichia coli MP021017 11, version 2.01. It holds 13 reactions and 24 genes.

1. D-Glutamate hydro-lyase (cyclizing)
   D-Glutamate <=> 5-Oxo-D-proline + Water  (cytosol)
   Genes: ECMP02101711_RS09430

2. glutamate racemase, EC 5.1.1.3
   D-Glutamate <=> L-glutamate  (cytosol)
   Genes: 1116065.3.4535.peg

3. 4-aminobutyrate transaminase, EC 2.6.1.19
   4-Aminobutanoate + 2-Oxoglutarate <=> L-glutamate + Succinic semialdehyde  (cytosol)
   Genes: ECMP02101711_RS25730 or ECMP02101711_RS26900 or ECMP02101711_RS16285

4. L-Alanine Transaminase, EC 2.6.1.2
   2-Oxoglutarate + L-alanine <=> L-glutamate + Pyruvate  (cytosol)
   Genes: 1116065.3.2570.peg

5. ATP:L-glutamate 1-phosphotransferase
   ATP + L-glutamate + proton <=> ADP + L-Glutamyl 1-phosphate  (cytosol)
   Genes: ECMP02101711_RS07830 or WP_000111269.1

6. Glutamine Synthetase, EC 6.3.1.2
   ATP + L-glutamate + Ammonium => ADP + L-glutamine + proton + hydrogenphosphate  (cytosol)
   Genes: 1116065.3.4421_18.peg

7. glutaminase, EC 1.4.1.13, 1.4.7.1, 3.5.1.2, 3.5.1.38, 4.3.3.6, 6.3.4.2, 6.3.5.2, 6.3.5.4, 6.3.5.5
   L-glutamine + Water => L-glutamate + Ammonium  (cytosol)
   Genes: 1116065.3.1683.peg or 1116065.3.516.peg

8. Glutamate Decarboxylase, EC 4.1.1.15
   L-glutamate + proton => 4-Aminobutanoate + Carbon dioxide  (cytosol)
   Genes: (ECMP02101711_RS15405 or WP_001409500.1) or (WP_001693391.1 or WP_001295380.1)

9. glutamate dehydrogenase (NADP), EC 1.4.1.4
   L-glutamate + Water + Nicotinamide adenine dinucleotide phosphate <=> 2-Oxoglutarate + proton + Nicotinamide adenine dinucleotide phosphate - reduced + Ammonium  (cytosol)
   Genes: 1116065.3.1991_8.peg

10. L-Glutamate:NADP+ oxidoreductase (transaminating), EC 1.4.1.13
   2 L-glutamate + Nicotinamide adenine dinucleotide phosphate <=> 2-Oxoglutarate + L-glutamine + proton + Nicotinamide adenine dinucleotide phosphate - reduced  (cytosol)
   Genes: ECMP02101711_RS06150 and (ECMP02101711_RS09375 or ECMP02101711_RS06145)

11. glutamate synthase (NADH2), EC 1.4.1.13
   2-Oxoglutarate + L-glutamine + proton + Nicotinamide adenine dinucleotide - reduced => 2 L-glutamate + Nicotinamide adenine dinucleotide  (cytosol)
   Genes: 1116065.3.2747_2.peg or 1116065.3.3270_2.peg or 1116065.3.3694_1.peg or 1116065.3.3695_2.peg

12. 1-pyrroline-5-carboxylate dehydrogenase, EC 1.5.1.12
   1-Pyrroline-5-carboxylate + 2 Water + Nicotinamide adenine dinucleotide => L-glutamate + proton + Nicotinamide adenine dinucleotide - reduced  (cytosol)
   Genes: ECMP02101711_RS17600

13. 1-pyrroline-5-carboxylate dehydrogenase, EC 1.5.1.12
   L-Glutamate 5-semialdehyde + Water + Nicotinamide adenine dinucleotide => L-glutamate + 2 proton + Nicotinamide adenine dinucleotide - reduced  (cytosol)
   Genes: ECMP02101711_RS17600